Cardiolipin Biosynthesis CL(18:1(9Z)/16:0/16:1(9Z)/16:0) (SMP0651950)

Organism: Rattus norvegicus
Category: Metabolite Pathway / Metabolic
Propagated by homology from SMP0214069

Summary:
Cardiolipin (CL) is an important component of the inner mitochondrial membrane where it constitutes about 20% of the total lipid composition. It is essential for the optimal function of numerous enzymes that are involved in mitochondrial energy metabolism (Wikipedia). Cardiolipin biosynthesis occurs mainly in the mitochondria, but there also exists an alternative synthesis route for CDP-diacylglycerol that takes place in the endoplasmic reticulum. This second route may supplement this pathway. All membrane-localized enzymes are coloured dark green in the image. First, dihydroxyacetone phosphate (or glycerone phosphate) from glycolysis is used by the cytosolic enzyme glycerol-3-phosphate dehydrogenase [NAD(+)] to synthesize sn-glycerol 3-phosphate. Second, the mitochondrial outer membrane enzyme glycerol-3-phosphate acyltransferase esterifies an acyl-group to the sn-1 position of sn-glycerol 3-phosphate to form 1-acyl-sn-glycerol 3-phosphate (lysophosphatidic acid or LPA). Third, the enzyme 1-acyl-sn-glycerol-3-phosphate acyltransferase converts LPA into phosphatidic acid (PA or 1,2-diacyl-sn-glycerol 3-phosphate) by esterifying an acyl-group to the sn-2 position of the glycerol backbone. PA is then transferred to the inner mitochondrial membrane to continue cardiolipin synthesis. Fourth, magnesium-dependent phosphatidate cytidylyltransferase catalyzes the conversion of PA into CDP-diacylglycerol. Fifth, CDP-diacylglycerol--glycerol-3-phosphate 3-phosphatidyltransferase synthesizes phosphatidylglycerophosphate (PGP). Sixth, phosphatidylglycerophosphatase and protein-tyrosine phosphatase dephosphorylates PGP to form phosphatidylglycerol (PG). Last, cardiolipin synthase catalyzes the synthesis of cardiolipin by transferring a phosphatidyl group from a second CDP-diacylglycerol to PG. It requires a divalent metal cation cofactor.

References:
PMID 15057822, PMID 22673903, PMID 15489334, PMID 15632090